One subsystem of sma_target_model_sco_complete (kaist-sbml/gem), a genome-scale metabolic model of an organism or community that the file does not name: 18 reactions and 57 genes.

1. 2-Oxoadipate:lipoamde 2-oxidoreductase(decarboxylating and acceptor-succinylating)
   2-Oxoadipate + Coenzyme A + Nicotinamide adenine dinucleotide → CO2 + Glutaryl-CoA + Nicotinamide adenine dinucleotide - reduced  (cytoplasm)
   Genes: (SAP1_RS31105 and SAP1_RS15505) or (SAP1_RS03860 and SAP1_RS37835 and SAP1_RS31105) or SAP1_RS17345 or SAP1_RS31110 or SAP1_RS03860 or SAP1_RS11350

2. glutaryl-CoA dehydrogenase (citosol), EC 1.3.8.6, 1.3.99.7
   H+ + Flavin adenine dinucleotide oxidized + Glutaryl-CoA → CO2 + Flavin adenine dinucleotide reduced + Crotonoyl-CoA  (cytoplasm)
   Genes: SAP1_RS35640 or SAP1_RS10125 or SAP1_RS20045 or SAP1_RS04105 or SAP1_RS27290 or SAP1_RS07235 or SAP1_RS33720 or SAP1_RS27315 or SAP1_RS34005 or SAP1_RS36710 or SAP1_RS25995

3. 3-hydroxyacyl-CoA dehydratase (3-hydroxybutanoyl-CoA), EC 4.2.1.150, 4.2.1.17, 4.2.1.55
   (S)-3-Hydroxybutanoyl-CoA ⇌ H2O + Crotonoyl-CoA  (cytoplasm)
   Genes: SAP1_RS08920 or SAP1_RS22615 or SAP1_RS34750 or SAP1_RS11750 or SAP1_RS10095 or SAP1_RS14965

4. aspartate kinase, EC 2.7.2.4
   ATP + L-Aspartate ⇌ 4-Phospho-L-aspartate + ADP  (cytoplasm)
   Genes: SAP1_RS23635

5. aspartate-semialdehyde dehydrogenase, EC 1.2.1.11
   Nicotinamide adenine dinucleotide phosphate + Phosphate + L-Aspartate 4-semialdehyde ⇌ H+ + 4-Phospho-L-aspartate + Nicotinamide adenine dinucleotide phosphate - reduced  (cytoplasm)
   Genes: SAP1_RS23640 or SAP1_RS27920

6. homoserine dehydrogenase (NADPH), EC 1.1.1.3
   L-Homoserine + Nicotinamide adenine dinucleotide phosphate ⇌ H+ + Nicotinamide adenine dinucleotide phosphate - reduced + L-Aspartate 4-semialdehyde  (cytoplasm)
   Genes: SCO0420 or SAP1_RS15205

7. dihydrodipicolinate synthase
   Pyruvate + L-Aspartate 4-semialdehyde → H+ + 2 H2O + 2,3-Dihydrodipicolinate  (cytoplasm)
   Genes: SAP1_RS32830 or SAP1_RS13170 or SAP1_RS32715

8. dihydrodipicolinate reductase (NADPH), EC 1.3.1.26
   Nicotinamide adenine dinucleotide phosphate - reduced + H+ + 2,3-Dihydrodipicolinate → 2,3,4,5-Tetrahydrodipicolinate + Nicotinamide adenine dinucleotide phosphate  (cytoplasm)
   Genes: SAP1_RS13195

9. tetrahydrodipicolinate succinylase, EC 2.3.1.117
   H2O + 2,3,4,5-Tetrahydrodipicolinate + Succinyl-CoA → Coenzyme A + N-Succinyl-2-L-amino-6-oxoheptanedioate  (cytoplasm)
   Genes: SAP1_RS32690

10. succinyldiaminopimelate transaminase, EC 2.6.1.17
   N-Succinyl-LL-2,6-diaminoheptanedioate + 2-Oxoglutarate ⇌ L-Glutamate + N-Succinyl-2-L-amino-6-oxoheptanedioate  (cytoplasm)
   Genes: SAP1_RS11990 or SAP1_RS10325 or SAP1_RS36625 or SAP1_RS17755 or SAP1_RS13505 or SAP1_RS12905 or SAP1_RS34840 or SAP1_RS08745 or SAP1_RS32985 or SAP1_RS13645 or SAP1_RS36875

11. homoserine kinase, EC 2.7.1.39
   L-Homoserine + ATP → O-Phospho-L-homoserine + H+ + ADP  (cytoplasm)
   Genes: SAP1_RS15195

12. threonine synthase, EC 4.2.3.1
   H2O + O-Phospho-L-homoserine → Phosphate + L-Threonine  (cytoplasm)
   Genes: SAP1_RS15200 or SAP1_RS20380

13. Threonine aldolase
   L-Threonine → Glycine + Acetaldehyde  (cytoplasm)
   Genes: SAP1_RS07935 or SAP1_RS14495 or SAP1_RS17750 or SAP1_RS15155

14. succinyl-diaminopimelate desuccinylase, EC 3.5.1.18
   N-Succinyl-LL-2,6-diaminoheptanedioate + H2O → Succinate + LL-2,6-Diaminoheptanedioate  (cytoplasm)
   Genes: SAP1_RS16255

15. diaminopimelate epimerase, EC 5.1.1.7
   LL-2,6-Diaminoheptanedioate ⇌ meso-2,6-Diaminoheptanedioate  (cytoplasm)
   Genes: SAP1_RS12935

16. diaminopimelate decarboxylase, EC 4.1.1.20
   H+ + meso-2,6-Diaminoheptanedioate → CO2 + L-Lysine  (cytoplasm)
   Genes: SAP1_RS15210 or SAP1_RS05090

17. lysine decarboxylase, EC 4.1.1.18
   L-Lysine + H+ → 1,5-Diaminopentane + CO2  (cytoplasm)
   Genes: SCO7311

18. L-allo-Threonine Aldolase
   L-Allo-threonine → Acetaldehyde + Glycine  (cytoplasm)
   Genes: SAP1_RS07935 or SAP1_RS14495 or SAP1_RS17750 or SAP1_RS15155

Genes: SAP1_RS31105, SAP1_RS15505, SAP1_RS03860, SAP1_RS37835, SAP1_RS17345, SAP1_RS31110, SAP1_RS11350, SAP1_RS23640, SAP1_RS27920, SAP1_RS23635, SAP1_RS15210, SAP1_RS05090, SAP1_RS12935, SAP1_RS13195, SAP1_RS32830, SAP1_RS13170, SAP1_RS32715, SAP1_RS08920, SAP1_RS22615, SAP1_RS34750, SAP1_RS11750, SAP1_RS10095, SAP1_RS14965, SAP1_RS35640, SAP1_RS10125, SAP1_RS20045, SAP1_RS04105, SAP1_RS27290, SAP1_RS07235, SAP1_RS33720, SAP1_RS27315, SAP1_RS34005, SAP1_RS36710, SAP1_RS25995, SCO0420, SAP1_RS15205, SAP1_RS15195, SCO7311, SAP1_RS16255, SAP1_RS11990, SAP1_RS10325, SAP1_RS36625, SAP1_RS17755, SAP1_RS13505, SAP1_RS12905, SAP1_RS34840, SAP1_RS08745, SAP1_RS32985, SAP1_RS13645, SAP1_RS36875, SAP1_RS32690, SAP1_RS07935, SAP1_RS14495, SAP1_RS17750, SAP1_RS15155, SAP1_RS15200, SAP1_RS20380

Subsystem: Threonine and Lysine Metabolism